MetaCyc:L-histidine biosynthesis in an organism or community that the file does not name
Subsystem of Model Exported from COBRA Toolbox (emilpaulitz/PCM), a genome-scale metabolic model of an organism or community that the file does not name. It holds 13 reactions and 6 genes.

- Diphosphate, Pyrophosphate + 1-(5-Phospho-D-ribosyl)-ATP -> Adenosine 5-triphosphate + 6 H+, proton + 5-Phosphoribosyl 1-pyrophosphate in the chloroplast. 1-(5-phospho-D-ribosyl)-ATP:diphosphate phospho-alpha-D-ribosyl-transferase (EC 2.4.2.17), encoded by ATBur_0_1G18590.
- Adenosine 5-triphosphate + 6 H+, proton + 5-Phosphoribosyl 1-pyrophosphate -> Diphosphate, Pyrophosphate + 1-(5-Phospho-D-ribosyl)-ATP in the chloroplast. 1-(5-phospho-D-ribosyl)-ATP:diphosphate phospho-alpha-D-ribosyl-transferase (reversible) (EC 2.4.2.17), encoded by ATBur_0_1G18590.
- Diphosphate, Pyrophosphate + 1-(5-Phospho-D-ribosyl)-ATP -> Adenosine 5-triphosphate + 6 H+, proton + 5-Phosphoribosyl 1-pyrophosphate in the chloroplast. 1-(5-phospho-D-ribosyl)-ATP:diphosphate phospho-alpha-D-ribosyl-transferase (EC 2.4.2.17), encoded by ATBur_0_1G52120.
- Adenosine 5-triphosphate + 6 H+, proton + 5-Phosphoribosyl 1-pyrophosphate -> Diphosphate, Pyrophosphate + 1-(5-Phospho-D-ribosyl)-ATP in the chloroplast. 1-(5-phospho-D-ribosyl)-ATP:diphosphate phospho-alpha-D-ribosyl-transferase (reversible) (EC 2.4.2.17), encoded by ATBur_0_1G52120.
- H2O, water + 1-(5-Phospho-D-ribosyl)-ATP -> Diphosphate, Pyrophosphate + 3 H+, proton + Phosphoribosyl-AMP in the chloroplast. Phosphoribosyl-ATP pyrophosphohydrolase (EC 3.6.1.31), no gene assigned.
- alpha-Ketoglutarate, 2-Oxoglutarate + H+, proton + L-Histidinol phosphate -> Glutamate + 3-(Imidazol-4-yl)-2-oxopropyl phosphate in the chloroplast. 5-Amino-2-oxopentanoate:2-oxoglutarate aminotransferase (EC 2.6.1.9), encoded by ATBur_0_1G64140.
- Glutamate + 3-(Imidazol-4-yl)-2-oxopropyl phosphate -> alpha-Ketoglutarate, 2-Oxoglutarate + H+, proton + L-Histidinol phosphate in the chloroplast. 5-Amino-2-oxopentanoate:2-oxoglutarate aminotransferase (reversible) (EC 2.6.1.9), encoded by ATBur_0_1G64140.
- H2O, water + L-Histidinol phosphate -> Orthophosphate + 2 H+, proton + L-histidinol in the chloroplast. L-histidinol-phosphate phosphohydrolase (EC 3.1.3.15), no gene assigned.
- H2O, water + Phosphoribosyl-AMP -> 5-(5-Phospho-D-ribosylaminoformimino)-1-(5-phosphoribosyl)-imidazole-4-carboxamide in the chloroplast. 1-(5-phospho-D-ribosyl)-AMP 1,6-hydrolase (EC 3.5.4.19), no gene assigned.
- 5-(5-Phospho-D-ribosylaminoformimino)-1-(5-phosphoribosyl)-imidazole-4-carboxamide -> N-(5'-Phospho-D-1'-ribulosylformimino)-5-amino-1-(5''-phospho-D-ribosyl)-4-imidazolecarboxamide in the chloroplast. N-(5'-phospho-D-ribosylformimino)-5-amino-1- (5''-phospho-D-ribosyl)-4-imidazolecarboxamide ketol-isomerase; (EC 5.3.1.16), no gene assigned.
- Glutamine + N-(5'-Phospho-D-1'-ribulosylformimino)-5-amino-1-(5''-phospho-D-ribosyl)-4-imidazolecarboxamide -> Glutamate + 3 H+, proton + D-erythro-1-(Imidazol-4-yl)glycerol 3-phosphate + 5-amino-1-(5-phospho-D-ribosyl)imidazole-4-carboxamide in the chloroplast. 5-[(5-phospho-1-deoxy-D-ribulos-1-ylamino)methylideneamino]-1-(5-phospho-beta-D-ribosyl)imidazole-4-carboxamide D-erythro-1-(imidazol-4-yl)glycerol 3-phosphate-lyase (L-glutamine-hydrolysing; 5-amino-1-(5-phospho-beta-D-ribosyl)imidazole-4-carboxamide-forming) (EC 4.3.2.10), encoded by ATBur_0_4G34050.
- D-erythro-1-(Imidazol-4-yl)glycerol 3-phosphate -> H2O, water + 3-(Imidazol-4-yl)-2-oxopropyl phosphate in the chloroplast. D-erythro-1-(Imidazol-4-yl)glycerol 3-phosphate hydro-lyase (EC 4.2.1.19), encoded by ATBur_0_3G31670.
- D-erythro-1-(Imidazol-4-yl)glycerol 3-phosphate -> H2O, water + 3-(Imidazol-4-yl)-2-oxopropyl phosphate in the chloroplast. D-erythro-1-(Imidazol-4-yl)glycerol 3-phosphate hydro-lyase (EC 4.2.1.19), encoded by ATBur_0_4G22170.

Genes: ATBur_0_1G18590, ATBur_0_1G52120, ATBur_0_1G64140, ATBur_0_3G31670, ATBur_0_4G22170, ATBur_0_4G34050